Anabaena_sp__PCC_7108_net_KBase_model (jackmeersman/ComputationalBiologyResearch): Glycerophospholipid metabolism
Organism: Anabaena sp. PCC 7108
8 reactions and 10 genes.
The model file names no subsystems; reactions are grouped by the subsystem or pathway that their identifiers have in BiGG, VMH, KEGG or MetaCyc, so a group may be only a fragment of its pathway.

1. sn-Glycero-3-phosphocholine glycerophosphohydrolase (rxn00758_c0), EC 3.1.4.2, 3.1.4.46
   H2O + Glycerophosphocholine => H+ + Glycerol-3-phosphate + Choline  (cytosol_0)
   Genes: kb|g.32082.CDS.3893 or kb|g.32082.CDS.982 or kb|g.32082.CDS.4396 or kb|g.32082.CDS.1862

2. sn-Glycerol-3-phosphate:NADP+ 2-oxidoreductase (rxn00612_c0), EC 1.1.1.94
   NADP + Glycerol-3-phosphate <=> NADPH + H+ + Glycerone-phosphate  (cytosol_0)
   Genes: ((kb|g.32082.CDS.1941)) or ((kb|g.32082.CDS.1941))

3. sn-Glycerol-3-phosphate:NAD+ 2-oxidoreductase (rxn00611_c0), EC 1.1.1.8, 1.1.1.94
   NAD + Glycerol-3-phosphate <=> NADH + H+ + Glycerone-phosphate  (cytosol_0)
   Genes: ((kb|g.32082.CDS.1941)) or ((kb|g.32082.CDS.1941))

4. Phosphatidylcholine:sterol O-acyltransferase (rxn06098_c0), EC 2.3.1.43
   Sterol + Lecithin <=> 2-Lysolecithin + Steryl ester  (cytosol_0)
   Genes: kb|g.32082.CDS.3756

5. CTP:ethanolamine-phosphate cytidylyltransferase (rxn01479_c0), EC 2.7.7.14
   CTP + Phosphoethanolamine <=> PPi + CDPethanolamine  (cytosol_0)
   Genes: kb|g.32082.CDS.3052 or kb|g.32082.CDS.2840

6. sn-Glycero-3-phosphoethanolamine glycerophosphohydrolase (rxn01073_c0), EC 3.1.4.2, 3.1.4.46
   H2O + Glycerophosphoethanolamine => H+ + Glycerol-3-phosphate + Aminoethanol  (cytosol_0)
   Genes: kb|g.32082.CDS.3893 or kb|g.32082.CDS.1862 or kb|g.32082.CDS.4396 or kb|g.32082.CDS.982

7. ethanolamine ammonia lyase acetaldehyde forming (rxn00539_c0), EC 4.3.1.7
   Aminoethanol => NH3 + Acetaldehyde  (cytosol_0)
   Genes: kb|g.32082.CDS.3265

8. Geranylgeranyl diphosphate sn 3 O geranylgeranylglycerol 1 phosphate geranylgeranyltransferase (rxn03114_c0), EC 2.5.1.42
   Geranylgeranyl diphosphate + sn-3-O-(Geranylgeranyl)glycerol 1-phosphate <=> PPi + H+ + 2,3-Bis-O-(geranylgeranyl)glycerol 1-phosphate  (cytosol_0)
   Genes: kb|g.32082.CDS.3434